# Nucleotide metabolism - Purpureocillium takamizusanense
KEGG pathway ptkz01232
Organism: Purpureocillium takamizusanense (Eukaryotes > Fungi > Ascomycetes > Sordariomycetes)
Genes are placed on KEGG's reference pathway by orthology. The organism may not use every step.
Class: Pathway map

## Deoxyribonucleotide biosynthesis, ADP/GDP/CDP/UDP => dATP/dGTP/dCTP/dUTP (module M00053, complete in this genome)
1) ADP => dADP. dADP + Thioredoxin disulfide + H2O <=> Thioredoxin + ADP (R02017, EC 1.17.4.1). Catalysed by ribonucleoside-diphosphate reductase subunit M1: RNR1 (JDV02_006123); ribonucleoside-diphosphate reductase subunit M2: RNR2 (JDV02_000275).
2) dADP <=> dATP. ATP + dADP <=> ADP + dATP (R01137, EC 2.7.4.6). Catalysed by nucleoside-diphosphate kinase: ndk1 (JDV02_004864).
3) New starting compound: GDP => dGDP. dGDP + Thioredoxin disulfide + H2O <=> GDP + Thioredoxin (R02019, EC 1.17.4.1). Catalysed by ribonucleoside-diphosphate reductase subunit M1: RNR1; ribonucleoside-diphosphate reductase subunit M2: RNR2.
4) dGDP <=> dGTP. ATP + dGDP <=> ADP + dGTP (R01857, EC 2.7.4.6). Catalysed by nucleoside-diphosphate kinase: ndk1.
5) New starting compound: CDP => dCDP. dCDP + Thioredoxin disulfide + H2O <=> Thioredoxin + CDP (R02024, EC 1.17.4.1). Catalysed by ribonucleoside-diphosphate reductase subunit M1: RNR1; ribonucleoside-diphosphate reductase subunit M2: RNR2.
6) dCDP <=> dCTP. ATP + dCDP <=> ADP + dCTP (R02326, EC 2.7.4.6). Catalysed by nucleoside-diphosphate kinase: ndk1.
7) New starting compound: UDP <=> dUDP. dUDP + Thioredoxin disulfide + H2O <=> Thioredoxin + UDP (R02018, EC 1.17.4.1). Catalysed by ribonucleoside-diphosphate reductase subunit M1: RNR1; ribonucleoside-diphosphate reductase subunit M2: RNR2.
8) dUDP <=> dUTP. ATP + dUDP <=> ADP + dUTP (R02331, EC 2.7.4.6). Catalysed by nucleoside-diphosphate kinase: ndk1.

## Pyrimidine deoxyribonucleotide biosynthesis, UDP => dTTP (module M00938, complete in this genome)
1) UDP <=> dUDP. Reaction R02018 (RNR1, RNR2), as in step 7 of module M00053.
2) dUDP <=> dUTP. Reaction R02331 (ndk1), as in step 8 of module M00053.
3) dUTP => dUMP. dUTP + H2O <=> dUMP + Diphosphate (R02100, EC 3.6.1.23). Catalysed by dUTP diphosphatase: DUT1 (JDV02_010867).
4) dUMP => dTMP. dUMP + 5,10-Methylenetetrahydrofolate <=> Dihydrofolate + dTMP (R02101, EC 2.1.1.45). Catalysed by thymidylate synthase: TMP1 (JDV02_002379).
5) dTMP => dTDP. ATP + dTMP <=> ADP + dTDP (R02094, EC 2.7.4.9). Catalysed by dTMP kinase: CDC8 (JDV02_005628).
6) dTDP <=> dTTP. ATP + dTDP <=> ADP + dTTP (R02093, EC 2.7.4.6). Catalysed by nucleoside-diphosphate kinase: ndk1.

## Adenine ribonucleotide biosynthesis, IMP => ADP,ATP (module M00049, complete in this genome)
1) IMP => N6-(1,2-Dicarboxyethyl)-AMP. GTP + IMP + L-Aspartate <=> GDP + Orthophosphate + N6-(1,2-Dicarboxyethyl)-AMP (R01135, EC 6.3.4.4). Catalysed by adenylosuccinate synthase: ADE12 (JDV02_002901).
2) N6-(1,2-Dicarboxyethyl)-AMP => AMP. N6-(1,2-Dicarboxyethyl)-AMP <=> Fumarate + AMP (R01083, EC 4.3.2.2). Catalysed by adenylosuccinate lyase: ADE13_1 (JDV02_005448).
3) AMP <=> ADP. ATP + AMP <=> 2 ADP (R00127, EC 2.7.4.3). Catalysed by adenylate kinase: ADK1 (JDV02_005911); adenylate kinase: FAP7 (JDV02_005393). Alternatively: Nucleoside triphosphate + AMP <=> NDP + ADP (R00333, EC 2.7.4.10). Catalysed by nucleoside-triphosphate--adenylate kinase: ADK2 (JDV02_008908).
4) ADP <=> ATP. ATP + NDP <=> ADP + Nucleoside triphosphate (R00331, EC 2.7.4.6). Catalysed by nucleoside-diphosphate kinase: ndk1.

## Guanine ribonucleotide biosynthesis, IMP => GDP,GTP (module M00050, complete in this genome)
1) IMP => Xanthosine 5'-phosphate. IMP + NAD+ + H2O <=> Xanthosine 5'-phosphate + NADH + H+ (R01130, EC 1.1.1.205). Catalysed by IMP dehydrogenase: IMD1 (JDV02_009311).
2) Xanthosine 5'-phosphate => GMP. ATP + Xanthosine 5'-phosphate + Ammonia <=> AMP + Diphosphate + GMP (R01230, EC 6.3.5.2). Catalysed by GMP synthase (glutamine-hydrolysing): GUA1 (JDV02_003978). Alternatively: ATP + Xanthosine 5'-phosphate + L-Glutamine + H2O <=> AMP + Diphosphate + GMP + L-Glutamate (R01231, EC 6.3.5.2). Catalysed by GMP synthase (glutamine-hydrolysing): GUA1.
3) GMP <=> GDP. ATP + GMP <=> ADP + GDP (R00332, EC 2.7.4.8). Catalysed by guanylate kinase: GUK1 (JDV02_006057).
4) GDP <=> GTP. ATP + GDP <=> ADP + GTP (R00330, EC 2.7.4.6). Catalysed by nucleoside-diphosphate kinase: ndk1.

## Pyrimidine ribonucleotide biosynthesis, UMP => UDP/UTP,CDP/CTP (module M00052, complete in this genome)
1) UMP <=> UDP. ATP + UMP <=> ADP + UDP (R00158, EC 2.7.4.14). Catalysed by UMP-CMP kinase: URA6 (JDV02_001154).
2) UDP <=> UTP. ATP + UDP <=> ADP + UTP (R00156, EC 2.7.4.6). Catalysed by nucleoside-diphosphate kinase: ndk1.
3) UTP => CTP. ATP + UTP + Ammonia <=> ADP + Orthophosphate + CTP (R00571, EC 6.3.4.2). Catalysed by CTP synthase: URA7 (JDV02_007495). Alternatively: ATP + UTP + L-Glutamine + H2O <=> ADP + Orthophosphate + CTP + L-Glutamate (R00573, EC 6.3.4.2). Catalysed by CTP synthase: URA7.
4) CTP <=> CDP. ATP + CDP <=> ADP + CTP (R00570, EC 2.7.4.6). Catalysed by nucleoside-diphosphate kinase: ndk1.

## Adenine ribonucleotide degradation, AMP => Urate (module M00958, partly present)
1) AMP => IMP. AMP + H2O <=> IMP + Ammonia (R00181, EC 3.5.4.6). Catalysed by AMP deaminase: AMD1 (JDV02_001833).
2) IMP => Inosine. IMP + H2O <=> Inosine + Orthophosphate (R01126, EC 3.1.3.99, 3.1.3.-). Catalysed by IMP and pyridine-specific 5'-nucleotidase: ISN1 (JDV02_010164).
3) From the substrate of step 1: AMP => Adenosine. Reaction R00183. No gene is listed for this step.
4) Adenosine => Inosine. Adenosine + H2O <=> Inosine + Ammonia (R01560, EC 3.5.4.4). Catalysed by adenosine deaminase CECR1: JDV02_004363, JDV02_006705.
5) Inosine <=> Hypoxanthine. Reaction R01863. No gene is listed for this step.
6) Hypoxanthine => Xanthine. Hypoxanthine + NAD+ + H2O <=> Xanthine + NADH + H+ (R01768, EC 1.17.1.4). Catalysed by xanthine dehydrogenase/oxidase: JDV02_010334. Alternatively: Hypoxanthine + Oxygen + H2O <=> Xanthine + Hydrogen peroxide (R01769, EC 1.17.3.2). Catalysed by xanthine dehydrogenase/oxidase: JDV02_010334.
7) Xanthine => Urate. Xanthine + NAD+ + H2O <=> Urate + NADH + H+ (R02103, EC 1.17.1.4). Catalysed by xanthine dehydrogenase/oxidase: JDV02_010334. Alternatively: Xanthine + H2O + Oxygen <=> Urate + Hydrogen peroxide (R02107, EC 1.17.3.2). Catalysed by xanthine dehydrogenase/oxidase: JDV02_010334.

## Further reactions
- Guanine => Xanthine. Guanine + H2O <=> Xanthine + Ammonia (R01676, EC 3.5.4.3). Catalysed by guanine deaminase: JDV02_005450, JDV02_007948.
- ADP => AMP. ADP + H2O <=> AMP + Orthophosphate (R00122, EC 3.6.1.5). Catalysed by Golgi apyrase: YND1 (JDV02_006476).
- Adenine <=> AMP. AMP + Diphosphate <=> Adenine + 5-Phospho-alpha-D-ribose 1-diphosphate (R00190, EC 2.4.2.7). Catalysed by adenine phosphoribosyltransferase: APT1 (JDV02_009209).
- Adenine => Hypoxanthine. Adenine + H2O <=> Hypoxanthine + Ammonia (R01244, EC 3.5.4.2). Catalysed by adenine deaminase: AAH1 (JDV02_010330).
- GDP => GMP. GDP + H2O <=> GMP + Orthophosphate (R00328, EC 3.6.1.5). Catalysed by Golgi apyrase: YND1.
- dGMP => Deoxyguanosine. dGMP + H2O <=> Deoxyguanosine + Orthophosphate (R01968, EC 3.1.3.89). Catalysed by 5'-deoxynucleotidase: JDV02_003164.
- dGMP <=> dGDP. ATP + dGMP <=> ADP + dGDP (R02090, EC 2.7.4.8). Catalysed by guanylate kinase: GUK1.
- CDP => CMP. CDP + H2O <=> CMP + Orthophosphate (R00514, EC 3.6.1.5). Catalysed by Golgi apyrase: YND1.
- Uracil => UMP. UMP + Diphosphate <=> Uracil + 5-Phospho-alpha-D-ribose 1-diphosphate (R00966, EC 2.4.2.9). Catalysed by uracil phosphoribosyltransferase: JDV02_002903, FUR1 (JDV02_010230).
- Uridine => UMP. ATP + Uridine <=> ADP + UMP (R00964, EC 2.7.1.48). Catalysed by uridine kinase: URK1 (JDV02_006502).
- Uridine => UMP. GTP + Uridine <=> GDP + UMP (R00968, EC 2.7.1.48). Catalysed by uridine kinase: URK1.
- Uridine => Uracil. Uridine + H2O <=> Uracil + D-Ribose (R01080, EC 3.2.2.3). Catalysed by uridine nucleosidase: URH1 (JDV02_007085).
- Cytidine => CMP. ATP + Cytidine <=> ADP + CMP (R00513, EC 2.7.1.48). Catalysed by uridine kinase: URK1.
- CMP <=> CDP. ATP + CMP <=> ADP + CDP (R00512, EC 2.7.4.14). Catalysed by UMP-CMP kinase: URA6.
- Cytidine => CMP. GTP + Cytidine <=> GDP + CMP (R00517, EC 2.7.1.48). Catalysed by uridine kinase: URK1.
- Cytidine => Uridine. Cytidine + H2O <=> Uridine + Ammonia (R01878, EC 3.5.4.5). Catalysed by cytidine deaminase: JDV02_001300.
- dCMP => dUMP. dCMP + H2O <=> dUMP + Ammonia (R01663, EC 3.5.4.12). Catalysed by dCMP deaminase: DCD1 (JDV02_006884).
- dUMP => dUDP. ATP + dUMP <=> ADP + dUDP (R02098, EC 2.7.4.9). Catalysed by dTMP kinase: CDC8.
- dUMP => Deoxyuridine. dUMP + H2O <=> Deoxyuridine + Orthophosphate (R02102, EC 3.1.3.89). Catalysed by 5'-deoxynucleotidase: JDV02_003164.
- dCMP => Deoxycytidine. dCMP + H2O <=> Deoxycytidine + Orthophosphate (R01664, EC 3.1.3.89). Catalysed by 5'-deoxynucleotidase: JDV02_003164.
- dCMP <=> dCDP. ATP + dCMP <=> ADP + dCDP (R01665, EC 2.7.4.14). Catalysed by UMP-CMP kinase: URA6.
- Deoxycytidine => Deoxyuridine. Deoxycytidine + H2O <=> Deoxyuridine + Ammonia (R02485, EC 3.5.4.5). Catalysed by cytidine deaminase: JDV02_001300.
- dTMP => Thymidine. dTMP + H2O <=> Thymidine + Orthophosphate (R01569, EC 3.1.3.89). Catalysed by 5'-deoxynucleotidase: JDV02_003164.
- dTDP => dTMP. dTDP + H2O <=> dTMP + Orthophosphate (R02092, EC 3.6.1.5). Catalysed by Golgi apyrase: YND1.
- dTTP => dTDP. dTTP + H2O <=> dTDP + Orthophosphate (R02095, EC 3.6.1.5). Catalysed by Golgi apyrase: YND1.
- dTTP => dTMP. dTTP + H2O <=> dTMP + Diphosphate (R11323, EC 3.6.1.-). Catalysed by nucleoside triphosphate pyrophosphatase: JDV02_009183.
- Adenosine <=> AMP. ATP + Adenosine <=> ADP + AMP (R00185, EC 2.7.1.20). Catalysed by adenosine kinase: ADO1 (JDV02_001027).
- ATP => ADP. ATP + H2O <=> ADP + Orthophosphate (R00086, EC 3.6.1.5). Catalysed by Golgi apyrase: YND1.
- GTP => GDP. GTP + H2O <=> GDP + Orthophosphate (R00335, EC 3.6.1.5). Catalysed by Golgi apyrase: YND1.
- UTP => UDP. UTP + H2O <=> UDP + Orthophosphate (R00159, EC 3.6.1.5). Catalysed by Golgi apyrase: YND1.
- UTP => UMP. UTP + H2O <=> UMP + Diphosphate (R00662, EC 3.6.1.-). Catalysed by nucleoside triphosphate pyrophosphatase: JDV02_009183.
- CTP => CMP. CTP + H2O <=> CMP + Diphosphate (R00515, EC 3.6.1.-). Catalysed by nucleoside triphosphate pyrophosphatase: JDV02_009183.
- CTP => CDP. CTP + H2O <=> CDP + Orthophosphate (R00569, EC 3.6.1.5). Catalysed by Golgi apyrase: YND1.
- XTP => Xanthosine 5'-phosphate. XTP + H2O <=> Xanthosine 5'-phosphate + Diphosphate (R02720, EC 3.6.1.66). Catalysed by XTP/dITP diphosphohydrolase: HAM1 (JDV02_005394).
- dIDP <=> dITP. ATP + dIDP <=> ADP + dITP (R03530, EC 2.7.4.6). Catalysed by nucleoside-diphosphate kinase: ndk1.
- dITP => 2'-Deoxyinosine 5'-phosphate. dITP + H2O <=> 2'-Deoxyinosine 5'-phosphate + Diphosphate (R03531, EC 3.6.1.66). Catalysed by XTP/dITP diphosphohydrolase: HAM1.
- 2'-Deoxyinosine 5'-phosphate => Deoxyinosine. 2'-Deoxyinosine 5'-phosphate + H2O <=> Deoxyinosine + Orthophosphate (R12958, EC 3.1.3.89). Catalysed by 5'-deoxynucleotidase: JDV02_003164.
- ITP => IDP. ITP + H2O <=> IDP + Orthophosphate (R00719, EC 3.6.1.5). Catalysed by Golgi apyrase: YND1.
- IDP <=> ITP. ATP + IDP <=> ADP + ITP (R00722, EC 2.7.4.6). Catalysed by nucleoside-diphosphate kinase: ndk1.
- IDP => IMP. IDP + H2O <=> IMP + Orthophosphate (R00961, EC 3.6.1.5). Catalysed by Golgi apyrase: YND1.
- dAMP <=> dADP. ATP + dAMP <=> ADP + dADP (R01547, EC 2.7.4.3). Catalysed by adenylate kinase: ADK1; adenylate kinase: FAP7.
- dAMP => Deoxyadenosine. dAMP + H2O <=> Deoxyadenosine + Orthophosphate (R02088, EC 3.1.3.89). Catalysed by 5'-deoxynucleotidase: JDV02_003164.
- Deoxyadenosine => Deoxyinosine. Deoxyadenosine + H2O <=> Deoxyinosine + Ammonia (R02556, EC 3.5.4.4). Catalysed by adenosine deaminase CECR1: JDV02_004363, JDV02_006705.

## Modules complete in this genome
- Adenine ribonucleotide biosynthesis, IMP => ADP,ATP (M00049)
- Guanine ribonucleotide biosynthesis, IMP => GDP,GTP (M00050)
- Pyrimidine ribonucleotide biosynthesis, UMP => UDP/UTP,CDP/CTP (M00052)
- Deoxyribonucleotide biosynthesis, ADP/GDP/CDP/UDP => dATP/dGTP/dCTP/dUTP (M00053)
- Pyrimidine deoxyribonucleotide biosynthesis, UDP => dTTP (M00938)
